One subsystem of PlantCoreMetabolism v1.3.0 (NAMlab/PlantEd), a genome-scale metabolic model of an organism or community that the file does not name: 3 reactions.

- 0.45 PROTON + SULFATE + ATP → APS + PPI in the plastid. SULFATE-ADENYLYLTRANS-RXN:Sulfate adenylyltransferase (EC 2.7.7.4), no gene assigned.
- SULFATE + 0.45 PROTON + ATP → APS + PPI in the plastid. SULFATE-ADENYLYLTRANS-RXN:Sulfate adenylyltransferase (EC 2.7.7.4), no gene assigned.
- SULFATE + 0.45 PROTON + ATP → APS + PPI in the plastid. SULFATE-ADENYLYLTRANS-RXN:Sulfate adenylyltransferase (EC 2.7.7.4), no gene assigned.

Subsystem: sulfatereductionI(assimilatory), sulfatereductionIII(dissimilatory), sulfiteoxidationIII, sulfatereductionII(assimilatory), sulfateactivationforsulfonation